EMBL GEMs Arthrobacter crystallopoietes BAB 32: Aromatic Compounds Degradation, Toluene Pathway
Organism: Arthrobacter crystallopoietes BAB 32
16 reactions and 6 genes.
The model file names no subsystems; reactions are grouped by the subsystem or pathway that their identifiers have in BiGG, VMH, KEGG or MetaCyc, so a group may be only a fragment of its pathway.

reaction | equation | compartment | EC | gene rule | PMID
MXMO: Toluene monooxygenase  pWW0 | H+ + Nicotinamide adenine dinucleotide - reduced + O2 + M-Xylene -> H2O + Nicotinamide adenine dinucleotide + 3-methylbenzyl alcohol | cytosol | 1.14.13.- | - | -
3MBZALDH: Benzyl alcohol dehydrogenase | Nicotinamide adenine dinucleotide + 3-methylbenzyl alcohol -> H+ + Nicotinamide adenine dinucleotide - reduced + 3-Methylbenzaldehyde | cytosol | 1.1.1.90 | WP_005266890.1 | -
3MBZDH: Benzaldehyde dehydrogenase | H2O + Nicotinamide adenine dinucleotide + 3-Methylbenzaldehyde -> 2 H+ + Nicotinamide adenine dinucleotide - reduced + M-toluate | cytosol | 1.2.1.28, 1.2.1.3, 1.2.1.7 | WP_005266893.1 | -
MTOLDOX: Benzoate 1 2 dioxygenase | H+ + Nicotinamide adenine dinucleotide - reduced + O2 + M-toluate -> Nicotinamide adenine dinucleotide + 1,2-Dihydroxy-3-methylcyclohexa-3,5-dienecarboxylate | cytosol | 1.14.12.- | WP_005268315.1 and WP_043846026.1 | -
DH3MCHCDH: 1 2 dihydrodihydroxybenzoate dehydrogenase | Nicotinamide adenine dinucleotide + 1,2-Dihydroxy-3-methylcyclohexa-3,5-dienecarboxylate -> CO2 + Nicotinamide adenine dinucleotide - reduced + 3-Methylcatechol | cytosol | 1.3.1.- | WP_005268316.1 | -
3MCAT23DOX: Catechol 2 3 dioxygenase  m xylene | O2 + 3-Methylcatechol -> H+ + 2-Hydroxy-6-keto-2,4-heptadienoate | cytosol | 1.13.11.2 | - | -
HMSH3: 2 hydroxymuconic semi aldehyde  m xylene | H2O + 2-Hydroxy-6-keto-2,4-heptadienoate -> Acetate + H+ + 2-Oxopent-4-enoate | cytosol | 3.7.1.- | WP_081608500.1 | -
PXMO: Toluene monooxygenase  pWW0 | H+ + Nicotinamide adenine dinucleotide - reduced + O2 + P-methyltoluene -> H2O + Nicotinamide adenine dinucleotide + 4-methylbenzyl alcohol | cytosol | 1.14.13.- | - | -
4MBZALDH: Benzyl alcohol dehydrogenase | Nicotinamide adenine dinucleotide + 4-methylbenzyl alcohol -> H+ + Nicotinamide adenine dinucleotide - reduced + P-methylbenzaldehyde | cytosol | 1.1.1.90 | WP_005266890.1 | -
4MBZDH: Benzaldehyde dehydrogenase | H2O + Nicotinamide adenine dinucleotide + P-methylbenzaldehyde -> 2 H+ + Nicotinamide adenine dinucleotide - reduced + P-toluate | cytosol | 1.2.1.28, 1.2.1.3, 1.2.1.7 | WP_005266893.1 | -
PTOLDOX: Benzoate 1 2 dioxygenase | H+ + Nicotinamide adenine dinucleotide - reduced + O2 + P-toluate -> Nicotinamide adenine dinucleotide + Cis-1,2-Dihydroxy-4-methylcyclohexa-3,5-diene-1-carboxylate | cytosol | 1.14.12.- | WP_005268315.1 and WP_043846026.1 | -
DH4MCHCDH: 1 2 dihydrodihydroxybenzoate dehydrogenase | Nicotinamide adenine dinucleotide + Cis-1,2-Dihydroxy-4-methylcyclohexa-3,5-diene-1-carboxylate -> CO2 + Nicotinamide adenine dinucleotide - reduced + 4-Methylcatechol | cytosol | 1.3.1.67 | WP_005268316.1 | -
4MCAT23DOX: Catechol 2 3 dioxygenase | O2 + 4-Methylcatechol -> H+ + 2-Hydroxy-5-methyl-cis,cis-muconic semialdehyde | cytosol | 1.13.11.2 | - | -
HMSH2: 2 hydroxymuconic semi aldehyde  p xylene | H2O + 2-Hydroxy-5-methyl-cis,cis-muconic semialdehyde -> Formate + H+ + 2-Hydroxy-cis-hex-2,4-dienoate | cytosol | 3.7.1.9 | WP_081608500.1 | -
OP4ENH2: 2 oxopent 4 enoate hydratase p xylene | H2O + 2-Hydroxy-cis-hex-2,4-dienoate -> 4-Hydroxy-2-oxohexanoic acid | cytosol | 4.2.1.132 | - | -
HOPNTAL2: 4-hydroxy-2-oxopentanoate aldolase(p-xylene) | 4-Hydroxy-2-oxohexanoic acid -> Propanal + Pyruvate | cytosol | 4.1.3.43 | - | -